One subsystem of Path2Models BMID000000141596, a genome-scale metabolic model of Conexibacter woesei (strain DSM 14684 / JCM 11494 / NBRC 100937 / ID131577): 1 reaction and 6 genes.
The model assigns no subsystems; reactions are grouped by the KEGG pathway of their KEGG reaction, so a group may be only a fragment of its pathway. Arrows are two-way because the pipeline did not curate directions.

reaction | equation | compartment | EC | gene rule | PMID
(5-Glutamyl)-peptide:amino-acid 5-glutamyltransferase | H(+) + an L-amino acid + leukotriene C4 ⇌ 5-L-glutamyl amino acid + leukotriene D4 | intracellular | 2.3.2.2 | Cwoe_2757 or Cwoe_4666 or Cwoe_5039 or MetaCyc_GH82_2772_MONOMER or MetaCyc_GH82_4704_MONOMER or MetaCyc_GH82_5077_MONOMER | -

Subsystem: Arachidonic acid metabolism